Thiamine metabolism in Bifidobacterium thermacidophilum subsp. thermacidophilum DSM 15837
Subsystem of AGORA 1.03 Bifidobacterium thermacidophilum subsp. thermacidophilum DSM 15837, a genome-scale metabolic model of Bifidobacterium thermacidophilum subsp. thermacidophilum DSM 15837. It holds 8 reactions and 9 genes.

- 5-amino-1-(5-phospho-D-ribosyl)imidazole + Water -> 4-Amino-5-hydroxymethyl-2-methylpyrimidine + glycolaldehyde + 0.5 O2 + hydrogenphosphate in the cytosol. 4-amino-5-hydroxymethyl-2-methylpyrimidine synthetase, encoded by g.239981.CDS.1341.
- 4-Amino-5-hydroxymethyl-2-methylpyrimidine + ATP -> 4-Amino-2-methyl-5-phosphomethylpyrimidine + ADP + proton in the cytosol. hydroxymethylpyrimidine kinase (ATP) (EC 2.7.1.49), encoded by g.239981.CDS.285.
- 4-Amino-2-methyl-5-phosphomethylpyrimidine + ATP -> 2-Methyl-4-amino-5-hydroxymethylpyrimidine diphosphate + ADP in the cytosol. phosphomethylpyrimidine kinase (EC 2.7.4.7), encoded by g.239981.CDS.285.
- 2-Methyl-4-amino-5-hydroxymethylpyrimidine diphosphate + 4-Methyl-5-(2-phosphoethyl)-thiazole + proton -> Diphosphate + Thiamin monophosphate in the cytosol. thiamine-phosphate diphosphorylase (EC 2.5.1.3), encoded by g.239981.CDS.1341.
- ATP + L-cysteine + 1-deoxy-D-xylulose 5-phosphate + L-tyrosine -> 4-Hydroxy-benzyl alcohol + 4-Methyl-5-(2-phosphoethyl)-thiazole + L-alanine + AMP + carbon dioxide + Water + proton + Diphosphate in the cytosol. thiazole phosphate synthesis, encoded by unknown gene and g.239981.CDS.1258 and g.239981.CDS.1084 and g.239981.CDS.642 and unknown gene and g.239981.CDS.1632.
- ATP + Thiamin -> AMP + proton + Thiamine diphosphate in the cytosol. Thiamin Pyrophosphokinase (Ec 2.7.6.2), encoded by g.239981.CDS.104.
- Water + Thiamin -> 4-Amino-5-hydroxymethyl-2-methylpyrimidine + 4-Methyl-5-(2-hydroxyethyl)-thiazole + proton in the cytosol. thiaminase (EC 3.5.99.2), encoded by g.239981.CDS.97.
- 4-Methyl-5-(2-hydroxyethyl)-thiazole + ATP -> 4-Methyl-5-(2-phosphoethyl)-thiazole + ADP + proton in the cytosol. hydroxyethylthiazole kinase (EC 2.7.1.50), encoded by g.239981.CDS.1690.

Genes: g.239981.CDS.1341, g.239981.CDS.1690, g.239981.CDS.285, g.239981.CDS.1258, g.239981.CDS.1084, g.239981.CDS.642, g.239981.CDS.1632, g.239981.CDS.104, g.239981.CDS.97